AGORA2 Yersinia enterocolitica NFO: N-glycan degradation
Organism: Yersinia enterocolitica NFO
7 reactions and 9 genes.

1. CMP-N-acetylneuraminate:alpha-N-acetylneuraminyl-2,3-beta-D-galactoside alpha-2,8-N-acetylneuraminyltransferase (ANANBGANANT)
   CMP-N-acetyl-beta-neuraminate(2-) + alpha-N-acetylneuraminosyl-(2->3)-beta-D-galactosyl-(1->4)-beta-D-glucosylceramide(1-) ⇌ CMP + GD3 + proton  (cytosol)
   Genes: NFO_RS16370 or WP_019081313.1

2. CMP-N-acetylneuraminate:alpha-N-acetylneuraminyl-2,3-beta-D-galactoside alpha-2,8-N-acetylneuraminyltransferase (ANANGAANT)
   alpha-N-Acetylneuraminyl-2,3-beta-D-galactosyl-R + CMP-N-acetyl-beta-neuraminate(2-) ⇌ alpha-N-Acetylneuraminyl-2,8-alpha-N-acetylneuraminyl-2,3-beta-D- galactosyl-R + CMP + proton  (cytosol)
   Genes: WP_019081313.1 or NFO_RS16370

3. Acylneuraminyl hydrolase (ANH)
   N-acetylneuraminate + GT1b ⇌ GQ1 + Water  (cytosol)
   Genes: NFO_RS21905 or NFO_RS16985 or NFO_RS20865

4. Acylneuraminyl hydrolase (ANMNLH)
   N-acetylneuraminate + D-galactosyl-N-acylsphingosine + proton ⇌ N-Acetylneuraminyl-Galactosylceramide + Water  (cytosol)
   Genes: NFO_RS16985 or NFO_RS20865 or NFO_RS21905

5. Dolichyl-beta-D-mannosyl-phosphate dolichylphosphohydrolase (DCLMPDOH)
   Dolichyl phosphate D-mannose, human liver homolog + 10 Water ⇌ dolichyl phosphate(2-) + 10 proton + 10 D-Mannose  (cytosol)
   Genes: WP_019081634.1

6. D-Galactosyl-N-acetyl-D-galactosaminyl-(N-acetylneuraminyl)-D- galactosyl-D-glucosylceramide galactohydrolase (GAGDGGCGH)
   ganglioside GM1 + Water ⇌ N-Acetyl-D-galactosaminyl-1,4-beta-N-acetylneuraminyl-2,3-alpha-D- galactosyl-1,4-beta-D-glucosylceramide + D-Galactose  (cytosol)
   Genes: NFO_RS13340

7. UDP-alpha-D-galactose:D-galactosyl-(1->4)-beta-D-glucosyl-R 3-beta-galactosyltransferase (GALGGT)
   D-Galactosyl-1,4-beta-D-glucosyl-R + UDP-D-galactose(2-) ⇌ D-Galactosyl-1,3-beta-D-galactosyl-1,4-beta-D-glucosyl-R + proton + UDP  (cytosol)
   Genes: WP_019078899.1 or NFO_RS00105

Genes: NFO_RS16370, WP_019081313.1, NFO_RS21905, NFO_RS16985, NFO_RS20865, WP_019081634.1, NFO_RS13340, WP_019078899.1, NFO_RS00105